1126011.4 (emmamglass/PATHGENN): Nitrogen metabolism
Organism: Listeria monocytogenes 07PF0776
4 reactions and 7 genes.
The model file names no subsystems; reactions are grouped by the subsystem or pathway that their identifiers have in BiGG, VMH, KEGG or MetaCyc, so a group may be only a fragment of its pathway.
Identifiers like lmf:LMOf2365_1864 are KEGG genes, often of other species, which seem to stand in for this genome's matching genes.

1. ATP:carbamate phosphotransferase (rxn01016_c), EC 2.7.2.2
   Carbamate + ATP <=> ADP + Carbamoylphosphate  (cytosol)
   Genes: lmf:LMOf2365_1864 or lmp:MUO_09420 or lmf:LMOf2365_0048 or haxi:HAALTHF_04080n

2. ethylnitronate:oxygen 2-oxidoreductase (nitrite-forming) (rxn14250_c), EC 1.13.12.16
   Ethylnitronate + O2 + H+ + FMNH2 <=> Nitrite + H2O + FMN + Acetaldehyde  (cytosol)
   Genes: amic:Ami3637_09295

3. ammonium-hydroxide:NADP+ oxidoreductase (rxn14028_c), EC 1.7.1.4
   3 NADH + 4 H+ + Nitrite => NH4OH + H2O + 3 NAD  (cytosol)
   Genes: tma:TM0754

4. reduced ferredoxin:dinitrogen oxidoreductase (ATP-hydrolysing) (rxn06874_c), EC 1.18.6.1
   N2 + 16 H2O + 16 ATP + 8 Reducedferredoxin <=> 16 ADP + 16 Phosphate + 2 NH3 + 6 H+ + 8 Oxidizedferredoxin + H2  (cytosol)
   Genes: cad:Curi_c03680

Genes: lmf:LMOf2365_1864, lmp:MUO_09420, lmf:LMOf2365_0048, haxi:HAALTHF_04080n, amic:Ami3637_09295, tma:TM0754, cad:Curi_c03680